Pentose phosphate pathway in Staphylococcus aureus M0375
Subsystem of AGORA2 Staphylococcus aureus M0375, a genome-scale metabolic model of Staphylococcus aureus M0375, version 2.01. It holds 20 reactions and 19 genes.

reaction | equation | compartment | EC | gene rule | PMID
DRBK: Deoxyribokinase | ATP + 2-deoxy-D-ribose -> 2-deoxy-D-ribose 5-phosphate(2-) + ADP + proton | cytosol | 2.7.1.15 | UI5_RS08080 | -
DRPAr: 2-Deoxy-D-ribose-5-phosphate acetaldehyde-lyase | 2-deoxy-D-ribose 5-phosphate(2-) <-> Acetaldehyde + Glyceraldehyde 3-phosphate | cytosol | 4.1.2.4 | UI5_RS07440 or UI5_RS10020 | -
TALA: Transaldolase | Glyceraldehyde 3-phosphate + Sedoheptulose 7-phosphate <-> D-Erythrose 4-phosphate + D-Fructose 6-phosphate | cytosol | 2.2.1.2 | 1158528.3.2324_41.peg | -
FBA3: Sedoheptulose 1,7-bisphosphate D-glyceraldehyde-3-phosphate-lyase | Sedoheptulose 1,7-bisphosphate <-> Dihydroxyacetone phosphate + D-Erythrose 4-phosphate | cytosol | 4.1.2.13 | UI5_RS09960 or UI5_RS06300 | -
TKT2: Transketolase | D-Erythrose 4-phosphate + D-xylulose 5-phosphate(2-) <-> D-Fructose 6-phosphate + Glyceraldehyde 3-phosphate | cytosol | 2.2.1.1 | 1158528.3.1845_42.peg | -
TKT1: Transketolase | alpha-D-Ribose 5-phosphate + D-xylulose 5-phosphate(2-) <-> Glyceraldehyde 3-phosphate + Sedoheptulose 7-phosphate | cytosol | 2.2.1.1 | 1158528.3.1845_42.peg | -
PFK_3: ATPSedoheptulose 7-phosphate 1-phosphotransferase | ATP + Sedoheptulose 7-phosphate -> ADP + proton + Sedoheptulose 1,7-bisphosphate | cytosol | 2.7.1.11 | UI5_RS16405 | -
r0570: 2-Deoxy-D-Ribose 1-Phosphate 1, 5-Phosphomutase Ec:5.4.2.7 | 2-Deoxy-D-ribose 1-phosphate <-> 2-deoxy-D-ribose 5-phosphate(2-) | cytosol | 5.4.2.7 | UI5_RS07445 | -
G6PDH2: glucose 6-phosphate dehydrogenase | D-Glucose 6-phosphate + Nicotinamide adenine dinucleotide phosphate -> 6-phospho-D-glucono-1,5-lactone + proton + Nicotinamide adenine dinucleotide phosphate - reduced | cytosol | - | UI5_RS15510 | -
PGL: 6-Phosphogluconolactonase | 6-phospho-D-glucono-1,5-lactone + Water -> 6-Phospho-D-gluconate + proton | cytosol | 3.1.1.31 | 1158528.3.2475_32.peg | -
GND: Phosphogluconate Dehydrogenase | 6-Phospho-D-gluconate + Nicotinamide adenine dinucleotide phosphate -> Carbon dioxide + Nicotinamide adenine dinucleotide phosphate - reduced + D-ribulose 5-phosphate(2-) | cytosol | 1.1.1.351, 1.1.1.44 | 1158528.3.2068_18.peg | -
RPE: Ribulose 5-Phosphate 3-Epimerase | D-ribulose 5-phosphate(2-) <-> D-xylulose 5-phosphate(2-) | cytosol | 5.1.3.1 | UI5_RS13835 | -
RPI: Ribose-5-Phosphate Isomerase | alpha-D-Ribose 5-phosphate <-> D-ribulose 5-phosphate(2-) | cytosol | 5.3.1.6 | UI5_RS04980 | -
GNK: gluconokinase | ATP + D-gluconate -> 6-Phospho-D-gluconate + ADP + proton | cytosol | 2.7.1.12 | UI5_RS05800 | -
PPM: Phosphopentomutase | alpha-D-Ribose 1-phosphate <-> alpha-D-Ribose 5-phosphate | cytosol | 5.4.2.-, 5.4.2.2, 5.4.2.7 | UI5_RS07445 | -
PRPPS: Phosphoribosylpyrophosphate Synthetase | ATP + alpha-D-Ribose 5-phosphate <-> AMP + proton + 5-Phospho-alpha-D-ribose 1-diphosphate | cytosol | 2.7.6.1 | UI5_RS09095 | -
RBK: Ribokinase | ATP + D-ribose -> ADP + proton + alpha-D-Ribose 5-phosphate | cytosol | 2.7.1.15 | UI5_RS08080 | -
RBK_D: D-Ribulokinase | ATP + D-ribulose -> ADP + proton + D-ribulose 5-phosphate(2-) | cytosol | 2.7.1.47 | UI5_RS10585 | -
RBK_L1: L-ribulokinase (L-ribulose) | ATP + L-Ribulose -> ADP + proton + L-Ribulose 5-phosphate | cytosol | 2.7.1.16 | UI5_RS10585 | -
XYLTD_Dr: Xylitol Dehydrogenase (D-Xyulose-Forming) | Nicotinamide adenine dinucleotide + xylitol <-> proton + Nicotinamide adenine dinucleotide - reduced + D-xylulose | cytosol | 1.1.1.9 | UI5_RS08000 or UI5_RS08020 | -

Genes: UI5_RS08080, UI5_RS07440, UI5_RS10020, UI5_RS09960, UI5_RS06300, UI5_RS15510, 1158528.3.2068_18.peg, UI5_RS05800, UI5_RS16405, 1158528.3.2475_32.peg, UI5_RS07445, UI5_RS09095, UI5_RS10585, UI5_RS13835, UI5_RS04980, 1158528.3.2324_41.peg, 1158528.3.1845_42.peg, UI5_RS08000, UI5_RS08020